Roseibium_suaedae (AuReMe/HoloInteract): peptidoglycan recycling I
Organism: Roseibium suaedae
9 reactions and 8 genes.

1. N-acetylglucosamine-6-phosphate deacetylase
   H2O + N-acetyl-D-glucosamine 6-phosphate => D-glucosamine 6-phosphate + acetate  (cytosol)
   Genes: BUA94_RS11970

2. phosphoglucosamine mutase
   D-glucosamine 6-phosphate <=> α-D-glucosamine 1-phosphate  (cytosol)
   Genes: BUA94_RS12885

3. glucosamine-1-phosphate N-acetyltransferase
   acetyl-CoA + α-D-glucosamine 1-phosphate => N-acetyl-α-D-glucosamine 1-phosphate + CoA + H+  (cytosol)
   Genes: BUA94_RS14900

4. bifunctional UDP-N-acetylglucosamine diphosphorylase/glucosamine-1-phosphate N-acetyltransferase GlmU
   UTP + N-acetyl-α-D-glucosamine 1-phosphate + H+ => UDP-N-acetyl-α-D-glucosamine + diphosphate  (cytosol)
   Genes: BUA94_RS14900

5. UDP-N-acetylglucosamine 1-carboxyvinyltransferase
   UDP-N-acetyl-α-D-glucosamine + phosphoenolpyruvate => UDP-N-acetyl-α-D-glucosamine-enolpyruvate + phosphate  (cytosol)
   Genes: BUA94_RS04860

6. UDP-N-acetylmuramate dehydrogenase
   H+ + NADPH + UDP-N-acetyl-α-D-glucosamine-enolpyruvate => NADP+ + UDP-N-acetyl-α-D-muramate  (cytosol)
   Genes: BUA94_RS10420

7. N-acetylmuramoyl-L-alanine amidase
   GlcNAc-1,6-anhMurNAc-L-Ala-γ-D-Glu-DAP-D-Ala + H2O => N-acetyl-β-D-glucosamine-1,6-anhydro-N-acetyl-β-D-muramate + L-alanyl-γ-D-glutamyl-meso-2,6-diaminopimeloyl-D-alanine  (cytosol)
   Genes: BUA94_RS07465

8. beta-N-acetylhexosaminidase
   N-acetyl-β-D-glucosamine-1,6-anhydro-N-acetyl-β-D-muramate + H2O => N-acetyl-β-D-glucosamine + 1,6-anhydro-N-acetyl-β-muramate  (cytosol)
   Genes: BUA94_RS15200

9. anhydro-N-acetylmuramic acid kinase
   ATP + 1,6-anhydro-N-acetyl-β-muramate + H2O => N-acetyl-D-muramate 6-phosphate + ADP + H+  (cytosol)
   Genes: BUA94_RS02365